One subsystem of . (ModelSEED/MicrobiomeNotebooks), a genome-scale metabolic model of Bacteroides eggerthii DSM 20697: 9 reactions and 5 genes.
The model file names no subsystems; reactions are grouped by the subsystem or pathway that their identifiers have in BiGG, VMH, KEGG or MetaCyc, so a group may be only a fragment of its pathway.

reaction | equation | compartment | EC | gene rule | PMID
hydrogen-peroxide:hydrogen-peroxide oxidoreductase | 2 H2O + O2 -> 2 H2O2 | cytosol | 1.11.1.21, 1.11.1.6 | LKAJBD_11850 or LKAJBD_11850 | -
4-hydroxy-2-oxoglutarate glyoxylate-lyase (pyruvate-forming) | 4-Hydroxy-2-oxoglutarate <-> Pyruvate + Glyoxalate | cytosol | 4.1.3.16, 4.1.3.42 | LKAJBD_10540 and LKAJBD_10540 | -
glyoxylate carboxy-lyase (dimerizing; tartronate-semialdehyde-forming) | 2 Glyoxalate + H+ -> CO2 + Tartronate semialdehyde | cytosol | 4.1.1.47 | - | -
(R)-Glycerate:NAD+ oxidoreductase | Tartronate semialdehyde + NADH + H+ -> NAD + Glycerate | cytosol | 1.1.1.60 | - | -
10-Formyltetrahydrofolate amidohydrolase | H2O + 10-Formyltetrahydrofolate -> Formate + H+ + Tetrahydrofolate | cytosol | 3.5.1.10 | LKAJBD_09960 | -
2-Phosphoglycolate phosphohydrolase | H2O + 2-Phosphoglycolate -> Phosphate + Glycolate | cytosol | 3.1.3.18 | LKAJBD_06225 or LKAJBD_08085 | -
Glycolate:oxygen 2-oxidoreductase | O2 + Glycolate -> H2O2 + Glyoxalate | cytosol | 1.1.3.15 | - | -
glycolaldehyde:NAD+ oxidoreductase | H2O + NAD + Glycolaldehyde -> NADH + 2 H+ + Glycolate | cytosol | 1.2.1.21 | - | -
Oxalate carboxy-lyase | Oxalate + H+ -> CO2 + Formate | cytosol | 4.1.1.2 | - | -

Genes: LKAJBD_11850, LKAJBD_10540, LKAJBD_09960, LKAJBD_06225, LKAJBD_08085

Subsystem: Glyoxylate and dicarboxylate metabolism